# Cardiolipin Biosynthesis CL(20:5(5Z,8Z,11Z,14Z,17Z)/16:1(9Z)/16:0/20:2(11Z,14Z)) (SMP0236581)

Organism: Homo sapiens
Category: Metabolite Pathway / Metabolic

## Summary
Cardiolipin (CL) is an important component of the inner mitochondrial membrane where it constitutes about 20% of the total lipid composition. It is essential for the optimal function of numerous enzymes that are involved in mitochondrial energy metabolism (Wikipedia). Cardiolipin biosynthesis occurs mainly in the mitochondria, but there also exists an alternative synthesis route for CDP-diacylglycerol that takes place in the endoplasmic reticulum. This second route may supplement this pathway. All membrane-localized enzymes are coloured dark green in the image. First, dihydroxyacetone phosphate (or glycerone phosphate) from glycolysis is used by the cytosolic enzyme glycerol-3-phosphate dehydrogenase [NAD(+)] to synthesize sn-glycerol 3-phosphate. Second, the mitochondrial outer membrane enzyme glycerol-3-phosphate acyltransferase esterifies an acyl-group to the sn-1 position of sn-glycerol 3-phosphate to form 1-acyl-sn-glycerol 3-phosphate (lysophosphatidic acid or LPA). Third, the enzyme 1-acyl-sn-glycerol-3-phosphate acyltransferase converts LPA into phosphatidic acid (PA or 1,2-diacyl-sn-glycerol 3-phosphate) by esterifying an acyl-group to the sn-2 position of the glycerol backbone. PA is then transferred to the inner mitochondrial membrane to continue cardiolipin synthesis. Fourth, magnesium-dependent phosphatidate cytidylyltransferase catalyzes the conversion of PA into CDP-diacylglycerol. Fifth, CDP-diacylglycerol--glycerol-3-phosphate 3-phosphatidyltransferase synthesizes phosphatidylglycerophosphate (PGP). Sixth, phosphatidylglycerophosphatase and protein-tyrosine phosphatase dephosphorylates PGP to form phosphatidylglycerol (PG). Last, cardiolipin synthase catalyzes the synthesis of cardiolipin by transferring a phosphatidyl group from a second CDP-diacylglycerol to PG. It requires a divalent metal cation cofactor.

## Reactions among these elements
1. Dihydroxyacetone phosphate + NADH => Glycerol 3-phosphate + NAD; catalyst: Glycerol-3-phosphate dehydrogenase [NAD(+)], cytoplasmic (GPD1)
2. Eicosapentaenoyl-CoA + Glycerol 3-phosphate => Coenzyme A + LysoPA(20:5(5Z,8Z,11Z,14Z,17Z)/0:0); catalyst: Glycerol-3-phosphate acyltransferase (GPAM)

## Proteins
Glycerol-3-phosphate dehydrogenase [NAD(+)], cytoplasmic (GPD1, P21695); 1-Acyl-sn-glycerol-3-phosphate acyltransferase epsilon (AGPAT5, Q9NUQ2); Phosphatidate cytidylyltransferase 2 (CDS2, O95674); CDP-diacylglycerol--glycerol-3-phosphate 3-phosphatidyltransferase, mitochondrial (PGS1, Q32NB8); Phosphatidylglycerophosphatase and protein-tyrosine phosphatase 1 (PTPMT1, Q8WUK0); Cardiolipin synthase (CRLS1, Q9UJA2); Glycerol-3-phosphate acyltransferase

## Genes in the diagram
GPAM

## Metabolites
Coenzyme A; Cytidine monophosphate; Cytidine triphosphate; Dihydroxyacetone phosphate; Eicosapentaenoyl-CoA; Glycerol 3-phosphate; Hydrogen Ion; LysoPA(20:5(5Z,8Z,11Z,14Z,17Z)/0:0); NAD; NADH; PA(20:5(5Z,8Z,11Z,14Z,17Z)/16:1(9Z)); Palmitoleyl-CoA; PG(16:0/16:0); Phosphate; Pyrophosphate; Water

## References
PMID 16678169, PMID 21173190, PMID 22409430, PMID 18238778, PMID 16460752, PMID 24549054, PMID 7772607, PMID 14702039, PMID 17974005